One subsystem of bin25.mdl (vicru93/Community-scale-metabolic-modelling-in-AD), a genome-scale metabolic model of an organism or community that the file does not name: 5 reactions.
The model file names no subsystems; reactions are grouped by the subsystem or pathway that their identifiers have in BiGG, VMH, KEGG or MetaCyc, so a group may be only a fragment of its pathway.

1. 2-octaprenyl-6-methoxyphenol hydroxylase (anaerobic)
   2-Octaprenyl-6-methoxyphenol + 3 H2O + 2 ATP + NAD -> 2-Octaprenyl-6-methoxy-1,4-benzoquinol + NADH + 2 ADP + 2 Phosphate + 3 H+  (cytosol)

2. protoporphyrinogen oxidase (anaerobic), EC 1.3.3.4
   3 Fumarate + ProtoporphyrinogenIX -> 3 Succinate + Protoporphyrin  (cytosol)

3. S-adenosylmethione:2-demethylmenaquinone methyltransferase
   S-Adenosyl-L-methionine + 2-Demethylmenaquinone 8 -> S-Adenosyl-homocysteine + H+ + Menaquinone 8  (cytosol)

4. 2-Octaprenyl-3-methyl-6-methoxy-1,4-benzoquinol hydroxylase (anaerobic)
   2-Octaprenyl3-methyl-6-methoxy- 1,4-benzoquinol + 3 H2O + 2 ATP + NAD -> NADH + 2 ADP + 2 Phosphate + 3 H+ + 2-Octaprenyl-3-methyl-5-hydroxy-6-methoxy-1,4-benzoquinol  (cytosol)

5. 2-Octaprenylphenol hydroxylase (anaerobic)
   3 H2O + 2 ATP + NAD + 2-Octaprenylphenol -> NADH + 2 ADP + 2 Phosphate + 3 H+ + 2-Octaprenyl-6-hydroxyphenol  (cytosol)

Subsystem: Cofactor and Prosthetic Group Biosynthesis